BiGGr 562_61704: Valine, leucine, and isoleucine metabolism
Organism: Escherichia coli (genome 562.61704)
16 reactions and 16 genes.
The model file names no subsystems; reactions are grouped by the subsystem or pathway that their identifiers have in BiGG, VMH, KEGG or MetaCyc, so a group may be only a fragment of its pathway.

1. 3-isopropylmalate dehydrogenase, EC 1.1.1.85
   (2R,3S)-3-isopropylmalate(2-) + NAD(1-) -> (2S)-2-isopropyl-3-oxosuccinate(2-) + hydron + NADH(2-)  (cytosol)
   Genes: DLCMBDNF_03994 or DLCMBDNF_02223

2. 2-Oxo-4-methyl-3-carboxypentanoate decarboxylation, EC 1.1.1.85
   (2S)-2-isopropyl-3-oxosuccinate(2-) + hydron -> 4-methyl-2-oxopentanoate + CO2  (cytosol)
   Genes: none (spontaneous)

3. leucine transaminase (irreversible), EC 2.6.1.42, 2.6.1.6, 2.6.1.67
   4-methyl-2-oxopentanoate + L-glutamate(1-) -> 2-oxoglutarate(2-) + L-leucine zwitterion  (cytosol)
   Genes: DLCMBDNF_04836 or DLCMBDNF_04528

4. isoleucine transaminase, EC 2.6.1.42
   2-oxoglutarate(2-) + L-isoleucine zwitterion <-> (S)-3-methyl-2-oxovalerate + L-glutamate(1-)  (cytosol)
   Genes: DLCMBDNF_04836

5. valine transaminase, EC 2.6.1.42, 2.6.1.6
   2-oxoglutarate(2-) + L-valine zwitterion <-> 3-methyl-2-oxobutanoate + L-glutamate(1-)  (cytosol)
   Genes: DLCMBDNF_04836

6. 2-isopropylmalate synthase, EC 2.3.3.13
   3-methyl-2-oxobutanoate + acetyl-CoA(4-) + H2O -> (2S)-2-isopropylmalate(2-) + coenzyme A(4-) + hydron  (cytosol)
   Genes: DLCMBDNF_03993

7. 2-isopropylmalate hydratase, EC 4.2.1.33
   2-isopropylmaleate(2-) + H2O <-> (2S)-2-isopropylmalate(2-)  (cytosol)
   Genes: DLCMBDNF_03996 and DLCMBDNF_03995

8. 2-aceto-2-hydroxybutanoate synthase, EC 2.2.1.6
   2-oxobutanoate + hydron + pyruvate -> (S)-2-acetyl-2-hydroxybutanoate + CO2  (cytosol)
   Genes: (DLCMBDNF_00034 and DLCMBDNF_00033) or (DLCMBDNF_03991 and DLCMBDNF_03990)

9. ketol-acid reductoisomerase (2-Acetolactate), EC 1.1.1.86
   (S)-2-acetyl-2-hydroxybutanoate + hydron + NADPH(4-) <-> (2R,3R)-2,3-dihydroxy-3-methylpentanoate + NADP(3-)  (cytosol)
   Genes: DLCMBDNF_04832

10. Dihydroxy-acid dehydratase (2,3-dihydroxy-3-methylpentanoate), EC 4.2.1.9
   (2R,3R)-2,3-dihydroxy-3-methylpentanoate -> (S)-3-methyl-2-oxovalerate + H2O  (cytosol)
   Genes: DLCMBDNF_04835

11. ketol-acid reductoisomerase (2,3-dihydroxy-3-methylbutanoate), EC 1.1.1.383, 1.1.1.86
   (R)-2,3-dihydroxy-3-methylbutanoate + NADP(3-) <-> (2S)-2-hydroxy-2-methyl-3-oxobutanoate + hydron + NADPH(4-)  (cytosol)
   Genes: DLCMBDNF_04832

12. acetolactate synthase, EC 2.2.1.6
   hydron + 2 pyruvate -> (2S)-2-hydroxy-2-methyl-3-oxobutanoate + CO2  (cytosol)
   Genes: (DLCMBDNF_03991 and DLCMBDNF_03990) or (DLCMBDNF_00034 and DLCMBDNF_00033)

13. Valine-pyruvate aminotransferase, EC 2.6.1.66
   3-methyl-2-oxobutanoate + L-alanine <-> pyruvate + L-valine zwitterion  (cytosol)
   Genes: DLCMBDNF_00197

14. dihydroxy-acid dehydratase (2,3-dihydroxy-3-methylbutanoate), EC 4.2.1.9
   (R)-2,3-dihydroxy-3-methylbutanoate -> 3-methyl-2-oxobutanoate + H2O  (cytosol)
   Genes: DLCMBDNF_04835

15. 3-isopropylmalate dehydratase, EC 4.2.1.33
   (2R,3S)-3-isopropylmalate(2-) <-> 2-isopropylmaleate(2-) + H2O  (cytosol)
   Genes: DLCMBDNF_03996 and DLCMBDNF_03995

16. L-threonine deaminase, EC 4.3.1.19
   L-threonine zwitterion -> 2-oxobutanoate + ammonium  (cytosol)
   Genes: DLCMBDNF_04834 or DLCMBDNF_00643

Genes: DLCMBDNF_04836, DLCMBDNF_03996, DLCMBDNF_03995, DLCMBDNF_00034, DLCMBDNF_00033, DLCMBDNF_03991, DLCMBDNF_03990, DLCMBDNF_04835, DLCMBDNF_04528, DLCMBDNF_03994, DLCMBDNF_02223, DLCMBDNF_04832, DLCMBDNF_03993, DLCMBDNF_04834, DLCMBDNF_00643, DLCMBDNF_00197